133 (SBRG/bigg_models): Methylglyoxal Metabolism
Organism: an organism or community that the file does not name
9 reactions and 8 genes.

1. Aminoacetone:oxygen oxidoreductase(deaminating)(flavin-containing), EC 1.4.3.21, 1.4.3.4, 1.4.3.6
   O2 + H2O + Aminoacetone -> Hydrogen peroxide + Ammonium + Methylglyoxal  (cytosol)

2. Aldose reductase (methylglyoxal), EC 1.1.1, 1.1.1.-
   Nicotinamide adenine dinucleotide phosphate - reduced + H+ + Methylglyoxal -> Acetol + Nicotinamide adenine dinucleotide phosphate  (cytosol)
   Genes: ECH74115_4323 or ECH74115_0220 or ECH74115_2505 or ECH74115_4313

3. Glyoxalase III, EC 4.2.1.130
   H2O + Methylglyoxal -> D-Lactate + H+  (cytosol)

4. D-Lactaldehyde:NAD+ 1-oxidoreductase, EC 1.1.1.78, 1.1.1.79
   Nicotinamide adenine dinucleotide - reduced + H+ + Methylglyoxal -> D-Lactaldehyde + Nicotinamide adenine dinucleotide  (cytosol)
   Genes: ECH74115_5406

5. Lacaldehyde reductase (R-propane-1,2-diol forming), EC 1.1.1.77
   Nicotinamide adenine dinucleotide - reduced + D-Lactaldehyde + H+ <-> Nicotinamide adenine dinucleotide + (R)-Propane-1,2-diol  (cytosol)

6. L-Lactaldehyde:NADP+ 1-oxidoreductase, EC 1.1.1.283, 1.2.1.49
   Nicotinamide adenine dinucleotide phosphate - reduced + H+ + Methylglyoxal -> L-Lactaldehyde + Nicotinamide adenine dinucleotide phosphate  (cytosol)

7. Lactoylglutathione lyase, EC 4.4.1.5
   Reduced glutathione + Methylglyoxal -> (R)-S-Lactoylglutathione  (cytosol)
   Genes: ECH74115_2363

8. Hydroxyacylglutathione hydrolase, EC 3.1.2.6
   (R)-S-Lactoylglutathione + H2O -> Reduced glutathione + D-Lactate + H+  (cytosol)
   Genes: ECH74115_0224

9. Methylglyoxal synthase, EC 4.2.3.3
   Dihydroxyacetone phosphate -> Methylglyoxal + Phosphate  (cytosol)
   Genes: ECH74115_1127

Genes: ECH74115_4323, ECH74115_0220, ECH74115_2505, ECH74115_4313, ECH74115_0224, ECH74115_5406, ECH74115_2363, ECH74115_1127